EC_HMR (SysBioChalmers/EnzymeConstrained_humanModels): Bile acid recycling
Organism: Homo sapiens
50 reactions and 12 genes.
The model file names no subsystems; reactions are grouped by the subsystem or pathway that their identifiers have in BiGG, VMH, KEGG or MetaCyc, so a group may be only a fragment of its pathway.

reaction | equation | compartment | EC | gene rule | PMID
HMR_1896 | ATP [cytosol] + bilirubin-bisglucuronoside [cytosol] + H2O [cytosol] -> ADP [cytosol] + bilirubin-bisglucuronoside [extracellular] + Pi [cytosol] | several | - | (ABCC2) or (ABCC1) | -
HMR_1853 | 2 ATP [cytosol] + chenodiol [cytosol] + 2 H2O [cytosol] -> 2 ADP [cytosol] + chenodiol [extracellular] + 2 Pi [cytosol] | several | - | (ABCC2) or (ABCC1) | -
HMR_1864 | chenodiol [extracellular] + 2 Na+ [extracellular] -> chenodiol [cytosol] + 2 Na+ [cytosol] | several | - | (SLC10A1) or (SLC10A2) | -
HMR_1886_REV: (reversible) | chenodiol [cytosol] + glutathionyl-leukotriene C4 [extracellular] + HCO3- [extracellular] -> chenodiol [extracellular] + glutathionyl-leukotriene C4 [cytosol] + HCO3- [cytosol] | several | - | (SLC7A9) or (SLCO1A2) or (SLCO1B3) | -
HMR_1886 | chenodiol [extracellular] + glutathionyl-leukotriene C4 [cytosol] + HCO3- [cytosol] -> chenodiol [cytosol] + glutathionyl-leukotriene C4 [extracellular] + HCO3- [extracellular] | several | - | (SLC7A9) or (SLCO1A2) or (SLCO1B3) | -
HMR_1887_REV: (reversible) | chenodiol [cytosol] + HCO3- [extracellular] + S-glutathionyl-2-4-dinitrobenzene [extracellular] -> chenodiol [extracellular] + HCO3- [cytosol] + S-glutathionyl-2-4-dinitrobenzene [cytosol] | several | - | (SLC7A9) or (SLCO1A2) or (SLCO1B3) | -
HMR_1887 | chenodiol [extracellular] + HCO3- [cytosol] + S-glutathionyl-2-4-dinitrobenzene [cytosol] -> chenodiol [cytosol] + HCO3- [extracellular] + S-glutathionyl-2-4-dinitrobenzene [extracellular] | several | - | (SLC7A9) or (SLCO1A2) or (SLCO1B3) | -
HMR_1888_REV: (reversible) | chenodiol [cytosol] + HCO3- [extracellular] + S-glutathionyl-ethacrynic acid [extracellular] -> chenodiol [extracellular] + HCO3- [cytosol] + S-glutathionyl-ethacrynic acid [cytosol] | several | - | (SLC7A9) or (SLCO1A2) or (SLCO1B3) | -
HMR_1888 | chenodiol [extracellular] + HCO3- [cytosol] + S-glutathionyl-ethacrynic acid [cytosol] -> chenodiol [cytosol] + HCO3- [extracellular] + S-glutathionyl-ethacrynic acid [extracellular] | several | - | (SLC7A9) or (SLCO1A2) or (SLCO1B3) | -
HMR_1875_REV: (reversible) | cholate [cytosol] + GSH [extracellular] + HCO3- [extracellular] -> cholate [extracellular] + GSH [cytosol] + HCO3- [cytosol] | several | - | (SLC7A9) or (SLCO1A2) or (SLCO1B3) | -
HMR_1875 | cholate [extracellular] + GSH [cytosol] + HCO3- [cytosol] -> cholate [cytosol] + GSH [extracellular] + HCO3- [extracellular] | several | - | (SLC7A9) or (SLCO1A2) or (SLCO1B3) | -
HMR_1880_REV: (reversible) | cholate [cytosol] + glutathionyl-leukotriene C4 [extracellular] + HCO3- [extracellular] -> cholate [extracellular] + glutathionyl-leukotriene C4 [cytosol] + HCO3- [cytosol] | several | - | (SLC7A9) or (SLCO1A2) or (SLCO1B3) | -
HMR_1880 | cholate [extracellular] + glutathionyl-leukotriene C4 [cytosol] + HCO3- [cytosol] -> cholate [cytosol] + glutathionyl-leukotriene C4 [extracellular] + HCO3- [extracellular] | several | - | (SLC7A9) or (SLCO1A2) or (SLCO1B3) | -
HMR_1881_REV: (reversible) | cholate [cytosol] + HCO3- [extracellular] + S-glutathionyl-2-4-dinitrobenzene [extracellular] -> cholate [extracellular] + HCO3- [cytosol] + S-glutathionyl-2-4-dinitrobenzene [cytosol] | several | - | (SLC7A9) or (SLCO1A2) or (SLCO1B3) | -
HMR_1881 | cholate [extracellular] + HCO3- [cytosol] + S-glutathionyl-2-4-dinitrobenzene [cytosol] -> cholate [cytosol] + HCO3- [extracellular] + S-glutathionyl-2-4-dinitrobenzene [extracellular] | several | - | (SLC7A9) or (SLCO1A2) or (SLCO1B3) | -
HMR_1882_REV: (reversible) | cholate [cytosol] + HCO3- [extracellular] + S-glutathionyl-ethacrynic acid [extracellular] -> cholate [extracellular] + HCO3- [cytosol] + S-glutathionyl-ethacrynic acid [cytosol] | several | - | (SLC7A9) or (SLCO1A2) or (SLCO1B3) | -
HMR_1882 | cholate [extracellular] + HCO3- [cytosol] + S-glutathionyl-ethacrynic acid [cytosol] -> cholate [cytosol] + HCO3- [extracellular] + S-glutathionyl-ethacrynic acid [extracellular] | several | - | (SLC7A9) or (SLCO1A2) or (SLCO1B3) | -
HMR_1876_REV: (reversible) | glycocholate [cytosol] + GSH [extracellular] + HCO3- [extracellular] -> glycocholate [extracellular] + GSH [cytosol] + HCO3- [cytosol] | several | - | (SLC7A9) or (SLCO1A2) or (SLCO1B3) | -
HMR_1862 | glycocholate [extracellular] + Na+ [extracellular] -> glycocholate [cytosol] + Na+ [cytosol] | several | - | (SLC10A1) or (SLC10A2) | -
HMR_1868 | ATP [cytosol] + glycocholate [cytosol] + H2O [cytosol] -> ADP [cytosol] + glycocholate [extracellular] + Pi [cytosol] | several | - | (ABCB11) or (ABCC3) or (ABCC4) or (SLC51A) or (SLC51B) | -
HMR_1863 | glycocholate [extracellular] + 2 Na+ [extracellular] -> glycocholate [cytosol] + 2 Na+ [cytosol] | several | - | (SLC10A1) or (SLC10A2) | -
HMR_1883_REV: (reversible) | glutathionyl-leukotriene C4 [extracellular] + glycocholate [cytosol] + HCO3- [extracellular] -> glutathionyl-leukotriene C4 [cytosol] + glycocholate [extracellular] + HCO3- [cytosol] | several | - | (SLC7A9) or (SLCO1A2) or (SLCO1B3) | -
HMR_1883 | glutathionyl-leukotriene C4 [cytosol] + glycocholate [extracellular] + HCO3- [cytosol] -> glutathionyl-leukotriene C4 [extracellular] + glycocholate [cytosol] + HCO3- [extracellular] | several | - | (SLC7A9) or (SLCO1A2) or (SLCO1B3) | -
HMR_1889_REV: (reversible) | glutathionyl-leukotriene C4 [extracellular] + HCO3- [extracellular] + taurocholate [cytosol] -> glutathionyl-leukotriene C4 [cytosol] + HCO3- [cytosol] + taurocholate [extracellular] | several | - | (SLC7A9) or (SLCO1A2) or (SLCO1B3) | -
HMR_1889 | glutathionyl-leukotriene C4 [cytosol] + HCO3- [cytosol] + taurocholate [extracellular] -> glutathionyl-leukotriene C4 [extracellular] + HCO3- [extracellular] + taurocholate [cytosol] | several | - | (SLC7A9) or (SLCO1A2) or (SLCO1B3) | -
HMR_1892_REV: (reversible) | glutathionyl-leukotriene C4 [extracellular] + HCO3- [extracellular] + taurochenodeoxycholate [cytosol] -> glutathionyl-leukotriene C4 [cytosol] + HCO3- [cytosol] + taurochenodeoxycholate [extracellular] | several | - | (SLC7A9) or (SLCO1A2) or (SLCO1B3) | -
HMR_1892 | glutathionyl-leukotriene C4 [cytosol] + HCO3- [cytosol] + taurochenodeoxycholate [extracellular] -> glutathionyl-leukotriene C4 [extracellular] + HCO3- [extracellular] + taurochenodeoxycholate [cytosol] | several | - | (SLC7A9) or (SLCO1A2) or (SLCO1B3) | -
HMR_1877_REV: (reversible) | GSH [extracellular] + HCO3- [extracellular] + taurocholate [cytosol] -> GSH [cytosol] + HCO3- [cytosol] + taurocholate [extracellular] | several | - | (SLC7A9) or (SLCO1A2) or (SLCO1B3) | -
HMR_1876 | glycocholate [extracellular] + GSH [cytosol] + HCO3- [cytosol] -> glycocholate [cytosol] + GSH [extracellular] + HCO3- [extracellular] | several | - | (SLC7A9) or (SLCO1A2) or (SLCO1B3) | -
HMR_1884_REV: (reversible) | glycocholate [cytosol] + HCO3- [extracellular] + S-glutathionyl-2-4-dinitrobenzene [extracellular] -> glycocholate [extracellular] + HCO3- [cytosol] + S-glutathionyl-2-4-dinitrobenzene [cytosol] | several | - | (SLC7A9) or (SLCO1A2) or (SLCO1B3) | -
HMR_1884 | glycocholate [extracellular] + HCO3- [cytosol] + S-glutathionyl-2-4-dinitrobenzene [cytosol] -> glycocholate [cytosol] + HCO3- [extracellular] + S-glutathionyl-2-4-dinitrobenzene [extracellular] | several | - | (SLC7A9) or (SLCO1A2) or (SLCO1B3) | -
HMR_1885_REV: (reversible) | glycocholate [cytosol] + HCO3- [extracellular] + S-glutathionyl-ethacrynic acid [extracellular] -> glycocholate [extracellular] + HCO3- [cytosol] + S-glutathionyl-ethacrynic acid [cytosol] | several | - | (SLC7A9) or (SLCO1A2) or (SLCO1B3) | -
HMR_1885 | glycocholate [extracellular] + HCO3- [cytosol] + S-glutathionyl-ethacrynic acid [cytosol] -> glycocholate [cytosol] + HCO3- [extracellular] + S-glutathionyl-ethacrynic acid [extracellular] | several | - | (SLC7A9) or (SLCO1A2) or (SLCO1B3) | -
HMR_1879_REV: (reversible) | GSH [extracellular] + HCO3- [extracellular] + taurochenodeoxycholate [cytosol] -> GSH [cytosol] + HCO3- [cytosol] + taurochenodeoxycholate [extracellular] | several | - | (SLC7A9) or (SLCO1A2) or (SLCO1B3) | -
HMR_1877 | GSH [cytosol] + HCO3- [cytosol] + taurocholate [extracellular] -> GSH [extracellular] + HCO3- [extracellular] + taurocholate [cytosol] | several | - | (SLC7A9) or (SLCO1A2) or (SLCO1B3) | -
HMR_1890_REV: (reversible) | HCO3- [extracellular] + S-glutathionyl-2-4-dinitrobenzene [extracellular] + taurocholate [cytosol] -> HCO3- [cytosol] + S-glutathionyl-2-4-dinitrobenzene [cytosol] + taurocholate [extracellular] | several | - | (SLC7A9) or (SLCO1A2) or (SLCO1B3) | -
HMR_1879 | GSH [cytosol] + HCO3- [cytosol] + taurochenodeoxycholate [extracellular] -> GSH [extracellular] + HCO3- [extracellular] + taurochenodeoxycholate [cytosol] | several | - | (SLC7A9) or (SLCO1A2) or (SLCO1B3) | -
HMR_1891_REV: (reversible) | HCO3- [extracellular] + S-glutathionyl-ethacrynic acid [extracellular] + taurocholate [cytosol] -> HCO3- [cytosol] + S-glutathionyl-ethacrynic acid [cytosol] + taurocholate [extracellular] | several | - | (SLC7A9) or (SLCO1A2) or (SLCO1B3) | -
HMR_1890 | HCO3- [cytosol] + S-glutathionyl-2-4-dinitrobenzene [cytosol] + taurocholate [extracellular] -> HCO3- [extracellular] + S-glutathionyl-2-4-dinitrobenzene [extracellular] + taurocholate [cytosol] | several | - | (SLC7A9) or (SLCO1A2) or (SLCO1B3) | -
HMR_1893_REV: (reversible) | HCO3- [extracellular] + S-glutathionyl-2-4-dinitrobenzene [extracellular] + taurochenodeoxycholate [cytosol] -> HCO3- [cytosol] + S-glutathionyl-2-4-dinitrobenzene [cytosol] + taurochenodeoxycholate [extracellular] | several | - | (SLC7A9) or (SLCO1A2) or (SLCO1B3) | -
HMR_1891 | HCO3- [cytosol] + S-glutathionyl-ethacrynic acid [cytosol] + taurocholate [extracellular] -> HCO3- [extracellular] + S-glutathionyl-ethacrynic acid [extracellular] + taurocholate [cytosol] | several | - | (SLC7A9) or (SLCO1A2) or (SLCO1B3) | -
HMR_1894_REV: (reversible) | HCO3- [extracellular] + S-glutathionyl-ethacrynic acid [extracellular] + taurochenodeoxycholate [cytosol] -> HCO3- [cytosol] + S-glutathionyl-ethacrynic acid [cytosol] + taurochenodeoxycholate [extracellular] | several | - | (SLC7A9) or (SLCO1A2) or (SLCO1B3) | -
HMR_1893 | HCO3- [cytosol] + S-glutathionyl-2-4-dinitrobenzene [cytosol] + taurochenodeoxycholate [extracellular] -> HCO3- [extracellular] + S-glutathionyl-2-4-dinitrobenzene [extracellular] + taurochenodeoxycholate [cytosol] | several | - | (SLC7A9) or (SLCO1A2) or (SLCO1B3) | -
HMR_1872 | ATP [cytosol] + H2O [cytosol] + taurochenodeoxycholate [cytosol] -> ADP [cytosol] + Pi [cytosol] + taurochenodeoxycholate [extracellular] | several | - | (ABCB11) or (ABCC1) or (ABCC3) or (ABCC4) or (SLC51A) or (SLC51B) | -
HMR_1866 | 2 Na+ [extracellular] + taurochenodeoxycholate [extracellular] -> 2 Na+ [cytosol] + taurochenodeoxycholate [cytosol] | several | - | (SLC10A1) or (SLC10A2) | -
HMR_1894 | HCO3- [cytosol] + S-glutathionyl-ethacrynic acid [cytosol] + taurochenodeoxycholate [extracellular] -> HCO3- [extracellular] + S-glutathionyl-ethacrynic acid [extracellular] + taurochenodeoxycholate [cytosol] | several | - | (SLC7A9) or (SLCO1A2) or (SLCO1B3) | -
HMR_1870 | ATP [cytosol] + H2O [cytosol] + taurocholate [cytosol] -> ADP [cytosol] + Pi [cytosol] + taurocholate [extracellular] | several | - | (ABCB11) or (ABCC3) or (ABCC4) or (SLC51A) or (SLC51B) | -
HMR_1865 | 2 Na+ [extracellular] + taurocholate [extracellular] -> 2 Na+ [cytosol] + taurocholate [cytosol] | several | - | (SLC10A1) or (SLC10A2) | -
HMR_1867 | glycochenodeoxycholate [extracellular] + 2 Na+ [extracellular] -> glycochenodeoxycholate [cytosol] + 2 Na+ [cytosol] | several | - | (SLC10A1) or (SLC10A2) | -
HMR_1874 | ATP [cytosol] + glycochenodeoxycholate [cytosol] + H2O [cytosol] -> ADP [cytosol] + glycochenodeoxycholate [extracellular] + Pi [cytosol] | several | - | (ABCB11) or (ABCC3) or (ABCC4) or (SLC51A) or (SLC51B) | -